C_scindens_ATCC35704 (cumbof/muODE): D-galactose degradation I (Leloir pathway)
Organism: an organism or community that the file does not name
14 reactions and 6 genes.

- UDP-glucose <=> UDP-galactose in the cytosol. UDPglucose 4-epimerase (EC 5.1.3.2), encoded by CP036170_1_1337. MetaNetX MNXR105057.
- UDP-glucose + D-Galactose 1-phosphate <=> Glucose-1-phosphate + UDP-galactose in the cytosol. UDPglucose:alpha-D-galactose-1-phosphate uridylyltransferase (EC 2.7.7.12), encoded by CP036170_1_1666. MetaNetX MNXR105090.
- Glucose-1-phosphate <=> D-glucose-6-phosphate in the cytosol. alpha-D-Glucose 1-phosphate 1,6-phosphomutase (EC 5.4.2.2), encoded by CP036170_1_1251. KEGG R08639; MetaNetX MNXR102548.
- Glucose-1-phosphate <=> beta-D-Glucose 6-phosphate in the cytosol. alpha-D-glucose 1,6-phosphomutase (EC 5.4.2.2), encoded by CP036170_1_1251.
- UDP-N-acetylglucosamine <=> UDP-N-acetyl-D-galactosamine in the cytosol. UDP-N-acetyl-D-glucosamine 4-epimerase (EC 5.1.3.7), encoded by CP036170_1_1337. KEGG R00418; MetaNetX MNXR105027.
- Ribose 1-phosphate <=> ribose-5-phosphate in the cytosol. D-Ribose 1,5-phosphomutase (EC 5.4.2.2), encoded by CP036170_1_1251 or CP036170_1_2435. MetaNetX MNXR106810.
- D-Glucose <=> beta-D-Glucose in the cytosol. D-glucose 1-epimerase (EC 5.1.3.3), encoded by CP036170_1_3485.
- dTDPglucose <=> dTDP-galactose in the cytosol. dTDPglucose 4-epimerase (EC 5.1.3.2), encoded by CP036170_1_1337. KEGG R02984; MetaNetX MNXR107867.
- alpha-D-Hexose 1-phosphate <=> alpha-D-Hexose 6-phosphate in the cytosol. alpha-D-Hexose 1-phosphate 1,6-phosphomutase (EC 5.4.2.2), encoded by CP036170_1_1251. KEGG R03319; MetaNetX MNXR108091.
- beta D-Galactose <=> Galactose in the cytosol. aldose-1-epimerase (EC 5.1.3.3), encoded by CP036170_1_3485. MetaNetX MNXR99987.
- ATP + Galactose => H+ + ADP + D-Galactose 1-phosphate in the cytosol. ATP:D-galactose 1-phosphotransferase (EC 2.7.1.6), encoded by CP036170_1_1665. KEGG R01092; MetaNetX MNXR99985.
- Ribose 1-phosphate <=> alpha-D-Ribose 5-phosphate in the cytosol. D-Ribose 1,5-phosphomutase (EC 5.4.2.2), encoded by CP036170_1_1251 or CP036170_1_2435.
- ATP + beta D-Galactose => H+ + ADP + D-Galactose 1-phosphate in the cytosol. ATP:D-galactose 1-phosphotransferase (EC 2.7.1.6), encoded by CP036170_1_1665.
- ATP + alpha-D-Galactose => H+ + ADP + D-Galactose 1-phosphate in the cytosol. ATP:D-galactose 1-phosphotransferase (EC 2.7.1.6), encoded by CP036170_1_1665.